Histidine metabolism in Alistipes senegalensis JC50
Subsystem of EMBL GEMs Alistipes senegalensis JC50, a genome-scale metabolic model of Alistipes senegalensis JC50. It holds 10 reactions and 9 genes.
The model file names no subsystems; reactions are grouped by the subsystem or pathway that their identifiers have in BiGG, VMH, KEGG or MetaCyc, so a group may be only a fragment of its pathway.

- ATP + Alpha-D-Ribose 5-phosphate <=> AMP + H+ + 5-Phospho-alpha-D-ribose 1-diphosphate in the cytosol. Phosphoribosylpyrophosphate synthetase (EC 2.7.6.1), encoded by EXC72_RS13120.
- ATP + 5-Phospho-alpha-D-ribose 1-diphosphate => Diphosphate + 1-(5-Phosphoribosyl)-ATP in the cytosol. ATP phosphoribosyltransferase (EC 2.4.2.17), encoded by hisG.
- H2O + 1-(5-Phosphoribosyl)-ATP => H+ + Diphosphate + 1-(5-Phosphoribosyl)-AMP in the cytosol. Phosphoribosyl-ATP pyrophosphatase (EC 3.6.1.31), encoded by hisIE.
- H2O + 1-(5-Phosphoribosyl)-AMP => 1-(5-Phosphoribosyl)-5-[(5-phosphoribosylamino)methylideneamino]imidazole-4-carboxamide in the cytosol. Phosphoribosyl-AMP cyclohydrolase (EC 3.5.4.19), encoded by hisIE.
- 1-(5-Phosphoribosyl)-5-[(5-phosphoribosylamino)methylideneamino]imidazole-4-carboxamide <=> 5-[(5-phospho-1-deoxyribulos-1-ylamino)methylideneamino]-1-(5-phosphoribosyl)imidazole-4-carboxamide in the cytosol. 1-(5-phosphoribosyl)-5-[(5-phosphoribosylamino)methylideneamino)imidazole-4-carboxamide isomerase (EC 5.3.1.16), encoded by WP_019149395.1.
- L-Glutamine + 5-[(5-phospho-1-deoxyribulos-1-ylamino)methylideneamino]-1-(5-phosphoribosyl)imidazole-4-carboxamide => 5-Amino-1-(5-Phospho-D-ribosyl)imidazole-4-carboxamide + D-erythro-1-(Imidazol-4-yl)glycerol 3-phosphate + L-Glutamate + H+ in the cytosol. Imidazole-glycerol-3-phosphate synthase (EC 4.1.3.-), encoded by WP_019149394.1.
- D-erythro-1-(Imidazol-4-yl)glycerol 3-phosphate => H2O + 3-(Imidazol-4-yl)-2-oxopropyl phosphate in the cytosol. Imidazoleglycerol-phosphate dehydratase (EC 4.2.1.19), encoded by hisB.
- L-Glutamate + 3-(Imidazol-4-yl)-2-oxopropyl phosphate => 2-Oxoglutarate + L-Histidinol phosphate in the cytosol. Histidinol-phosphate transaminase (EC 2.6.1.9), encoded by WP_019149398.1.
- H2O + L-Histidinol phosphate => L-Histidinol + Phosphate in the cytosol. Histidinol-phosphatase (EC 3.1.3.15), encoded by hisB or WP_019150370.1.
- H2O + L-Histidinol + 2 NAD+ => 3 H+ + L-Histidine + 2 NADH in the cytosol. Histidinol dehydrogenase (EC 1.1.1.23), encoded by WP_019149399.1.

Genes: hisG, WP_019149399.1, hisB, WP_019150370.1, WP_019149398.1, WP_019149394.1, hisIE, WP_019149395.1, EXC72_RS13120